One subsystem of Lactobacillus plantarum strain SRCM102022 (Tjmoutinho/Lactobacillus), a genome-scale metabolic model of Lactiplantibacillus plantarum: 9 reactions and 18 genes.
The model file names no subsystems; reactions are grouped by the subsystem or pathway that their identifiers have in BiGG, VMH, KEGG or MetaCyc, so a group may be only a fragment of its pathway.

- 2 Cytochrome c3+ + D-Lactate ⇌ Pyruvate + 2 H+ + 2 Cytochrome c2+ in the cytosol. (R)-Lactate:ferricytochrome-c 2-oxidoreductase (EC 1.1.2.4), encoded by 1590_._481_._peg_._1743 or 1590_._481_._peg_._759.
- O2 + Phosphate + Pyruvate + H+ → CO2 + H2O2 + Acetylphosphate in the cytosol. Pyruvate:oxygen 2-oxidoreductase (phosphorylating) (EC 1.2.3.3), encoded by 1590_._481_._peg_._2265 or 1590_._481_._peg_._3059 or 1590_._481_._peg_._3061 or 1590_._481_._peg_._739 or 1590_._481_._peg_._741.
- H2O + ATP + Pyruvate → Phosphate + AMP + Phosphoenolpyruvate + 3 H+ in the cytosol. ATP:pyruvate,water phosphotransferase (EC 2.7.9.2), encoded by 1590_._481_._peg_._1627.
- NAD + D-Lactate ⇌ NADH + Pyruvate + H+ in the cytosol. (R)-Lactate:NAD+ oxidoreductase (EC 1.1.1.28), encoded by (1590_._481_._peg_._1743 or 1590_._481_._peg_._759) or (1590_._481_._peg_._1743 or 1590_._481_._peg_._759).
- 2 Cytochrome c3+ + L-Lactate ⇌ Pyruvate + 2 H+ + 2 Cytochrome c2+ in the cytosol. (S)-Lactate:ferricytochrome-c 2-oxidoreductase (EC 1.1.2.3), encoded by 1590_._481_._peg_._1078 or 1590_._481_._peg_._2054 or 1590_._481_._peg_._312 or 1590_._481_._peg_._457 or 1590_._481_._peg_._943.
- Acetyl-CoA + Formate ⇌ CoA + Pyruvate in the cytosol. Acetyl-CoA:formate C-acetyltransferase (EC 2.3.1.54), encoded by 1590_._481_._peg_._2846 or 1590_._481_._peg_._2847.
- Oxaloacetate + H+ → CO2 + Pyruvate in the cytosol. oxaloacetate carboxy-lyase (pyruvate-forming) (EC 1.1.1.38, 1.1.1.40, 4.1.1.112), encoded by 1590_._481_._peg_._1470.
- NAD + L-Malate → NADH + CO2 + Pyruvate in the cytosol. (S)-malate:NAD+ oxidoreductase (decarboxylating) (EC 1.1.1.38, 1.1.1.39), encoded by 1590_._481_._peg_._964.
- NADP + L-Malate → NADPH + CO2 + Pyruvate in the cytosol. (S)-Malate:NADP+ oxidoreductase(oxaloacetate-decarboxylating) (EC 1.1.1.40), encoded by 1590_._481_._peg_._946.

Subsystem: Pyruvate metabolism